Histidine metabolism in an organism or community that the file does not name
Subsystem of Erysipelatoclostridium_2 (cgj-tang/MAMBO_MCMC_run), a genome-scale metabolic model of an organism or community that the file does not name. It holds 11 reactions and 16 genes.
The model file names no subsystems; reactions are grouped by the subsystem or pathway that their identifiers have in BiGG, VMH, KEGG or MetaCyc, so a group may be only a fragment of its pathway.

reaction | equation | compartment | EC | gene rule | PMID
rxn02160_c0: L-Histidinol-phosphate phosphohydrolase | H2O + L-histidinol-phosphate => Phosphate + H+ + L-Histidinol | cytosol_0 | 3.1.3.15 | (kb|g.1526.peg.1972) or (kb|g.1526.peg.277) or (kb|g.1526.peg.967) or (kb|g.1526.peg.195) or (kb|g.1526.peg.1884) or (kb|g.1526.peg.1765) | -
rxn02159_c0: L-Histidinol:NAD+ oxidoreductase | NAD + L-Histidinol <=> NADH + H+ + L-Histidinal | cytosol_0 | 1.1.1.23 | kb|g.1526.peg.194 | -
rxn00863_c0: L-Histidinal:NAD+ oxidoreductase | H2O + NAD + L-Histidinal => NADH + 2 H+ + L-Histidine | cytosol_0 | 1.1.1.23 | kb|g.1526.peg.194 | -
rxn00375_c0: N-Formyl-L-glutamate amidohydrolase | H2O + N-Formyl-L-glutamate <=> L-Glutamate + Formate | cytosol_0 | 3.5.1.68 | kb|g.1526.peg.1330 | -
rxn02320_c0: 5-Amino-2-oxopentanoate:2-oxoglutarate aminotransferase | 2-Oxoglutarate + L-histidinol-phosphate <=> L-Glutamate + imidazole acetol-phosphate | cytosol_0 | 2.6.1.9 | (kb|g.1526.peg.375) and unknown gene | -
rxn00789_c0: 1-(5-Phospho-D-ribosyl)-ATP:pyrophosphate phosphoribosyl-transferase | ATP + PRPP => PPi + Phosphoribosyl-ATP | cytosol_0 | 2.4.2.17 | (kb|g.1526.peg.283) and (kb|g.1526.peg.415) | -
rxn02834_c0: Phosphoribosyl-ATP pyrophosphohydrolase | H2O + Phosphoribosyl-ATP => PPi + Phosphoribosyl-AMP | cytosol_0 | 3.6.1.31 | (kb|g.1526.peg.322) and (kb|g.1526.peg.322) | -
rxn02835_c0: 1-(5-phospho-D-ribosyl)-AMP 1,6-hydrolase | H2O + Phosphoribosyl-AMP <=> phosphoribosylformiminoaicar-phosphate | cytosol_0 | 3.5.4.19 | (kb|g.1526.peg.322) and (kb|g.1526.peg.322) | -
rxn03175_c0: N-(5'-Phospho-D-ribosylformimino)-5-amino-1- | phosphoribosylformiminoaicar-phosphate <=> phosphoribulosylformimino-AICAR-phosphate | cytosol_0 | 5.3.1.16 | kb|g.1526.peg.692 | -
rxn03135_c0: Imidazole-glycerol-3-phosphate synthase | L-Glutamine + phosphoribulosylformimino-AICAR-phosphate => L-Glutamate + H+ + D-erythro-imidazol-glycerol-phosphate + AICAR | cytosol_0 | 2.4.2.-, 4.1.3.-, 4.3.2.10 | (kb|g.1526.peg.110) and (kb|g.1526.peg.366) | -
rxn02473_c0: D-erythro-1-(Imidazol-4-yl)glycerol 3-phosphate hydro-lyase | D-erythro-imidazol-glycerol-phosphate => H2O + imidazole acetol-phosphate | cytosol_0 | 4.2.1.19 | kb|g.1526.peg.582 | -